A KEGG organism pathway
Organism: Trichoderma reesei QM6a (Eukaryotes > Fungi > Ascomycetes > Sordariomycetes)
Derived from the reference map by orthology, which does not show that the pathway is active here.

[Reaction sequence 1]
1) D-Galactose <=> alpha-D-Galactose (R10619, EC 5.1.3.3). Catalysed by aldose 1-epimerase: TRIREDRAFT_120784, TRIREDRAFT_121661.
2) alpha-D-Galactose => alpha-D-Galactose 1-phosphate. ATP + alpha-D-Galactose <=> ADP + alpha-D-Galactose 1-phosphate (R01092, EC 2.7.1.6). Catalysed by galactokinase: gal1 (TRIREDRAFT_74122).
3) alpha-D-Galactose 1-phosphate + UDP-glucose <=> UDP-alpha-D-galactose + D-Glucose 1-phosphate. UDP-glucose + alpha-D-Galactose 1-phosphate <=> D-Glucose 1-phosphate + UDP-alpha-D-galactose (R00955, EC 2.7.7.12). Catalysed by UDPglucose--hexose-1-phosphate uridylyltransferase: gal7 (TRIREDRAFT_111074).
4) UDP-alpha-D-galactose <=> UDP-glucose. UDP-glucose <=> UDP-alpha-D-galactose (R00291, EC 5.1.3.2). Catalysed by UDP-glucose 4-epimerase: gal10 (TRIREDRAFT_79955).

[Further reactions]
* UDP-alpha-D-galactose <=> UDP-alpha-D-galactofuranose (R00505, EC 5.4.99.9). Catalysed by UDP-galactopyranose mutase: TRIREDRAFT_48178.
* D-Galactonate => 2-Dehydro-3-deoxy-D-galactonate. D-Galactonate <=> 2-Dehydro-3-deoxy-D-galactonate + H2O (R03033, EC 4.2.1.6). Catalysed by galactonate dehydratase: TRIREDRAFT_109673.
* D-Tagatose 6-phosphate <=> D-Tagatose 1,6-bisphosphate. D-Tagatose 6-phosphate + ATP <=> D-Tagatose 1,6-bisphosphate + ADP (R03236, EC 2.7.1.11). Catalysed by 6-phosphofructokinase 1: TRIREDRAFT_2091.
* D-Tagatose 6-phosphate <=> D-Tagatose 1,6-bisphosphate. CTP + D-Tagatose 6-phosphate <=> CDP + D-Tagatose 1,6-bisphosphate (R03237, EC 2.7.1.11). Catalysed by 6-phosphofructokinase 1: TRIREDRAFT_2091.
* D-Tagatose 6-phosphate <=> D-Tagatose 1,6-bisphosphate. UTP + D-Tagatose 6-phosphate <=> UDP + D-Tagatose 1,6-bisphosphate (R03238, EC 2.7.1.11). Catalysed by 6-phosphofructokinase 1: TRIREDRAFT_2091.
* D-Tagatose 6-phosphate <=> D-Tagatose 1,6-bisphosphate. ITP + D-Tagatose 6-phosphate <=> IDP + D-Tagatose 1,6-bisphosphate (R03239, EC 2.7.1.11). Catalysed by 6-phosphofructokinase 1: TRIREDRAFT_2091.
* alpha-D-Glucose <=> alpha-D-Glucose 6-phosphate. ATP + alpha-D-Glucose <=> ADP + alpha-D-Glucose 6-phosphate (R01786, EC 2.7.1.1). Catalysed by hexokinase: hxk1 (TRIREDRAFT_73665), TRIREDRAFT_79677, TRIREDRAFT_80231.
* alpha-D-Galactosyl-(1->3)-1D-myo-inositol <=> D-Galactose + myo-Inositol. alpha-D-Galactosyl-(1->3)-1D-myo-inositol + H2O <=> myo-Inositol + D-Galactose (R01194, EC 3.2.1.22). Catalysed by alpha-galactosidase: TRIREDRAFT_124016, TRIREDRAFT_27219, TRIREDRAFT_27259, TRIREDRAFT_55999, TRIREDRAFT_65986, TRIREDRAFT_72632, TRIREDRAFT_75015.
* Raffinose => Sucrose. Raffinose + H2O <=> D-Galactose + Sucrose (R01103, EC 3.2.1.22). Catalysed by alpha-galactosidase: TRIREDRAFT_124016, TRIREDRAFT_27219, TRIREDRAFT_27259, TRIREDRAFT_55999, TRIREDRAFT_65986, TRIREDRAFT_72632, TRIREDRAFT_75015.
* Sucrose => D-Glucose + D-Fructose. Sucrose + H2O <=> D-Fructose + D-Glucose (R00801, EC 3.2.1.10, 3.2.1.20). Catalysed by oligo-1,6-glucosidase: TRIREDRAFT_59578; alpha-glucosidase: TRIREDRAFT_108477, TRIREDRAFT_82235.
* Melibiose => D-Galactose + D-Glucose. Melibiose + H2O <=> D-Galactose + D-Glucose (R01101, EC 3.2.1.22). Catalysed by alpha-galactosidase: TRIREDRAFT_124016, TRIREDRAFT_27219, TRIREDRAFT_27259, TRIREDRAFT_55999, TRIREDRAFT_65986, TRIREDRAFT_72632, TRIREDRAFT_75015.
* Stachyose => D-Galactose + Raffinose. Stachyose + H2O <=> Raffinose + D-Galactose (R03634, EC 3.2.1.22). Catalysed by alpha-galactosidase: TRIREDRAFT_124016, TRIREDRAFT_27219, TRIREDRAFT_27259, TRIREDRAFT_55999, TRIREDRAFT_65986, TRIREDRAFT_72632, TRIREDRAFT_75015.
* D-Gal alpha 1->6D-Gal alpha 1->6D-Glucose => Melibiose + D-Galactose. D-Gal alpha 1->6D-Gal alpha 1->6D-Glucose + H2O <=> D-Galactose + Melibiose (R05549, EC 3.2.1.22). Catalysed by alpha-galactosidase: TRIREDRAFT_124016, TRIREDRAFT_27219, TRIREDRAFT_27259, TRIREDRAFT_55999, TRIREDRAFT_65986, TRIREDRAFT_72632, TRIREDRAFT_75015.
* D-Glucose 1-phosphate <=> UDP-glucose. UTP + D-Glucose 1-phosphate <=> Diphosphate + UDP-glucose (R00289, EC 2.7.7.9). Catalysed by UTP--glucose-1-phosphate uridylyltransferase: ugp1 (TRIREDRAFT_43664).
* D-Glucose 1-phosphate <=> alpha-D-Glucose 6-phosphate (R00959, EC 5.4.2.2). Catalysed by phosphoglucomutase: TRIREDRAFT_21836.
* 3-beta-D-Galactosyl-sn-glycerol <=> Glycerol + D-Galactose. 3-beta-D-Galactosyl-sn-glycerol + H2O <=> D-Galactose + Glycerol (R01104, EC 3.2.1.22). Catalysed by alpha-galactosidase: TRIREDRAFT_124016, TRIREDRAFT_27219, TRIREDRAFT_27259, TRIREDRAFT_55999, TRIREDRAFT_65986, TRIREDRAFT_72632, TRIREDRAFT_75015.
* Epimelibiose <=> D-Mannose + D-Galactose. Epimelibiose + H2O <=> D-Mannose + D-Galactose (R01329, EC 3.2.1.22). Catalysed by alpha-galactosidase: TRIREDRAFT_124016, TRIREDRAFT_27219, TRIREDRAFT_27259, TRIREDRAFT_55999, TRIREDRAFT_65986, TRIREDRAFT_72632, TRIREDRAFT_75015.
* Melibiitol <=> D-Sorbitol + D-Galactose. Melibiitol + H2O <=> D-Sorbitol + D-Galactose (R02926, EC 3.2.1.22). Catalysed by alpha-galactosidase: TRIREDRAFT_124016, TRIREDRAFT_27219, TRIREDRAFT_27259, TRIREDRAFT_55999, TRIREDRAFT_65986, TRIREDRAFT_72632, TRIREDRAFT_75015.

Name of this pathway: Galactose metabolism - Trichoderma reesei QM6a
KEGG pathway tre00052
Class: Metabolism > Carbohydrate metabolism

[Modules complete in this genome]
* Galactose degradation, Leloir pathway, galactose => alpha-D-glucose-1P (M00632)
* UDP-Gal biosynthesis, Gal => UDP-Gal (M00554)
* UDP-Galf biosynthesis, UDP-Glc => UDP-Galf (M01004)
